R_gnavus (DriesClose/Validation-PaRMMoSaHN): UDP-N-acetylmuramoyl-pentapeptide biosynthesis II (lysine-containing)
Organism: an organism or community that the file does not name
10 reactions and 8 genes.

reaction | equation | compartment | EC | gene rule | PMID
rxn00193_c0: glutamate racemase | L-Glutamate <=> D-Glutamate | cytosol | 5.1.1.3 | BPNJPA_02175 | -
rxn02008_c0: UDP-N-acetylmuramoyl-L-alanine:D-glutamate ligase(ADP-forming) | ATP + D-Glutamate + UDP-N-acetylmuramoyl-L-alanine => Phosphate + H+ + ADP + UDP-N-acetylmuramoyl-L-alanyl-D-glutamate | cytosol | 6.3.2.9 | BPNJPA_05765 | -
rxn02009_c0: UDP-N-acetylmuramoyl-L-alanyl-D-glutamate:L-lysine gamma-ligase (ADP-forming) | ATP + L-Lysine + UDP-N-acetylmuramoyl-L-alanyl-D-glutamate => Phosphate + H+ + ADP + UDP-N-acetylmuramoyl-L-alanyl-D-glutamyl-L-lysine | cytosol | 6.3.2.7 | BPNJPA_04335 | -
rxn03140_c0: UDP-N-acetylmuramoyl-L-alanyl-D-glutamyl-L-lysine:alanyl-D-alanine ligase (ADP-forming) | ATP + Ala-Ala + UDP-N-acetylmuramoyl-L-alanyl-D-glutamyl-L-lysine => Phosphate + H+ + ADP + UDP-N-acetylmuramoyl-L-alanyl-D-glutamyl-L-lysyl-D-alanyl-D-alanine | cytosol | 6.3.2.10 | BPNJPA_02250 | -
rxn00461_c0: Phosphoenolpyruvate:UDP-N-acetyl-D-glucosamine 1-carboxyvinyl-transferase | Phosphoenolpyruvate + UDP-N-acetylglucosamine => Phosphate + UDP-N-acetylglucosamine enolpyruvate | cytosol | 2.5.1.7 | BPNJPA_14220 | -
rxn02284_c0: UDP-N-acetylmuramate:NADP+ oxidoreductase | H+ + NADH + UDP-N-acetylglucosamine enolpyruvate => NAD + UDP-MurNAc | cytosol | 1.3.1.98, 1.1.1.158 | BPNJPA_01265 | -
rxn02286_c0: UDP-N-acetylmuramate:L-alanine ligase (ADP-forming) | ATP + L-Alanine + UDP-MurNAc => Phosphate + H+ + ADP + UDP-N-acetylmuramoyl-L-alanine | cytosol | 6.3.2.8 | BPNJPA_01430 | -
rxn02285_c0: UDP-N-acetylmuramate:NADP+ oxidoreductase | H+ + NADPH + UDP-N-acetylglucosamine enolpyruvate => NADP + UDP-MurNAc | cytosol | 1.3.1.98, 1.1.1.158 | BPNJPA_01265 | -
rxn00851_c0: D-AlanineD-Alanine ligase (ADP-forming) | ATP + 2 D-Alanine => Phosphate + H+ + ADP + Ala-Ala | cytosol | 6.3.2.4 | BPNJPA_02245 | -
rxn03164_c0: UDP-N-acetylmuramoyl-L-alanyl-D-glutamyl-meso-2,6-diaminoheptanedioate:D-alanyl-D-alanine ligase(ADP-forming) | ATP + Ala-Ala + UDP-N-acetylmuramoyl-L-alanyl-D-gamma-glutamyl-meso-2-6-diaminopimelate => Phosphate + H+ + ADP + UDP-N-acetylmuramoyl-L-alanyl-D-glutamyl-6-carboxy-L-lysyl-D-alanyl- D-alanine | cytosol | 6.3.2.10 | BPNJPA_02250 | -